One subsystem of AGORA2 Staphylococcus aureus M0351, a genome-scale metabolic model of Staphylococcus aureus M0351, version 2.01: 4 reactions and 4 genes.

- Adenine + 5-Phospho-alpha-D-ribose 1-diphosphate → AMP + Diphosphate in the cytosol. Adenine Phosphoribosyltransferase (EC 2.4.2.7, 2.4.2.8), encoded by UGW_RS11955.
- Guanine + 5-Phospho-alpha-D-ribose 1-diphosphate → GMP + Diphosphate in the cytosol. Guanine Phosphoribosyltransferase (EC 2.4.2.22, 2.4.2.7, 2.4.2.8), encoded by UGW_RS06365.
- Hypoxanthine + 5-Phospho-alpha-D-ribose 1-diphosphate → IMP + Diphosphate in the cytosol. Hypoxanthine Phosphoribosyltransferase (Hypoxanthine) (EC 2.4.2.8), encoded by UGW_RS06365.
- 5-Phospho-alpha-D-ribose 1-diphosphate + uracil → Diphosphate + UMP in the cytosol. uracil phosphoribosyltransferase (EC 2.4.2.9), encoded by (UGW_RS14495 or UGW_RS09815) and UGW_RS09815.

Subsystem: Nucleotide salvage pathway